AGORA2 Escherichia coli KTE169: Phenylalanine metabolism
Organism: Escherichia coli KTE169
20 reactions and 27 genes.

1. 3-deoxy-D-arabino-heptulosonate 7-phosphate synthetase, EC 4.1.2.15
   D-Erythrose 4-phosphate + H2O + Phosphoenolpyruvate → 2-Dehydro-3-deoxy-D-arabino-heptonate 7-phosphate + phosphate  (cytosol)
   Genes: unknown gene and (A31M_RS07390 or A31M_RS17045 or A31M_RS12210) and unknown gene

2. 3-dehydroquinate synthase, EC 4.2.3.4
   2-Dehydro-3-deoxy-D-arabino-heptonate 7-phosphate → 3-Dehydroquinate + phosphate  (cytosol)
   Genes: WP_000439850.1 or A31M_RS03055

3. 3-dehydroquinate dehydratase, irreversible, EC 4.2.1.10
   3-Dehydroquinate → 3-Dehydroshikimate + H2O  (cytosol)
   Genes: A31M_RS12270

4. shikimate dehydrogenase, EC 1.1.1.25
   3-Dehydroshikimate + H+ + NADPH ⇌ NADP+ + Shikimate  (cytosol)
   Genes: A31M_RS03570 or A31M_RS12275 or WP_000038463.1 or WP_001520218.1 or WP_000383457.1

5. shikimate:NAD+ 3-oxidoreductase
   NAD+ + Shikimate ⇌ 3-Dehydroshikimate + H+ + NADH  (cytosol)
   Genes: WP_000383457.1

6. shikimate kinase, EC 2.7.1.71
   ATP + Shikimate → ADP + H+ + Shikimate 5-phosphate  (cytosol)
   Genes: 1182736.3.3796_1.peg

7. 3-phosphoshikimate 1-carboxyvinyltransferase, EC 2.5.1.19
   Phosphoenolpyruvate + Shikimate 5-phosphate ⇌ 5-O-(1-Carboxyvinyl)-3-phosphoshikimate + phosphate  (cytosol)
   Genes: 1182736.3.1039_6.peg

8. chorismate synthase, EC 4.2.3.5
   5-O-(1-Carboxyvinyl)-3-phosphoshikimate → chorismate + phosphate  (cytosol)
   Genes: 1182736.3.2597.peg

9. chorismate mutase, EC 5.4.99.5
   chorismate → Prephenate  (cytosol)
   Genes: 1182736.3.2880_10_13.peg or 1182736.3.2881_10_23.peg or 1182736.3.543_10.peg

10. L-arogenate aminotransferase
   L-Arogenate + 2-Oxoglutarate ⇌ L-glutamate + Prephenate  (cytosol)
   Genes: WP_001297164.1 or A31M_RS04555

11. Phenylalanine Transaminase, EC 2.6.1.1, 2.6.1.42, 2.6.1.5, 2.6.1.57, 2.6.1.58, 2.6.1.9
   2-Oxoglutarate + L-phenylalanine ⇌ L-glutamate + keto-phenylpyruvate  (cytosol)
   Genes: 1182736.3.1059_21.peg or 1182736.3.1156_21.peg or 1182736.3.2284_20.peg or 1182736.3.4517_16.peg or 1182736.3.4909_21.peg

12. Phenylpyruvate:Oxygen Oxidoreductase (Hydroxylating, Decarboxylating), EC 1.13.11.27
   O2 + keto-phenylpyruvate → 2-Hydroxyphenylacetate + CO2  (cytosol)
   Genes: A31M_RS21160 or A31M_RS21160

13. L-arogenate:2-oxoglutarate aminotransferase, EC 2.6.1.57
   L-Arogenate + Oxaloacetate ⇌ L-aspartate + Prephenate  (cytosol)
   Genes: 1182736.3.1059_21.peg or 1182736.3.1156_21.peg or 1182736.3.2284_20.peg or 1182736.3.4517_16.peg or 1182736.3.4909_21.peg

14. prephenate dehydratase, EC 4.2.1.51
   H+ + Prephenate → CO2 + H2O + keto-phenylpyruvate  (cytosol)
   Genes: 1182736.3.2880_10_13.peg

15. L-quinate:NADP+ 3-oxidoreductase
   NADP+ + Quinate ⇌ 3-Dehydroquinate + H+ + NADPH  (cytosol)
   Genes: WP_000383457.1

16. Quinate:NAD+ 5-oxidoreductase
   NAD+ + Quinate ⇌ 3-Dehydroquinate + H+ + NADH  (cytosol)
   Genes: WP_000383457.1

17. Phenylacetate Coenzyme A Ligase, EC 6.2.1.30
   ATP + CoA + phenylacetate → AMP + phenylacetyl-CoA(4-) + Diphosphate  (cytosol)

18. predicted multicomponent oxygenase/reductase subunit for phenylacetic acid degradation, EC 1.14.13.149
   H2O + O2 + phenylacetyl-CoA(4-) → cis-dihydrodiol derivative of phenylacetyl-CoA  (cytosol)

19. Beta-ketoadipyl-CoA thiolase, EC 2.3.1.16
   CoA + cis-dihydrodiol derivative of phenylacetyl-CoA + H2O → Acetyl-CoA + 3-hydroxyadipyl-CoA  (cytosol)

20. L-Phenylalanine Carboxy-Lyase, EC 4.1.1.28, 4.1.1.53
   H+ + L-phenylalanine → CO2 + 2-phenylethanamine  (cytosol)
   Genes: A31M_RS00080 or WP_001005579.1

Genes: 1182736.3.2880_10_13.peg, 1182736.3.2881_10_23.peg, 1182736.3.543_10.peg, 1182736.3.2597.peg, A31M_RS07390, A31M_RS17045, A31M_RS12210, WP_000439850.1, A31M_RS03055, A31M_RS12270, WP_001297164.1, A31M_RS04555, 1182736.3.1059_21.peg, 1182736.3.1156_21.peg, 1182736.3.2284_20.peg, 1182736.3.4517_16.peg, 1182736.3.4909_21.peg, A31M_RS00080, WP_001005579.1, A31M_RS21160, 1182736.3.1039_6.peg, WP_000383457.1, A31M_RS03570, A31M_RS12275, WP_000038463.1, WP_001520218.1, 1182736.3.3796_1.peg